One subsystem of Path2Models BMID000000140271, a genome-scale metabolic model of Ferrimonas balearica (strain DSM 9799 / CCM 4581 / PAT): 3 reactions and 2 genes.
The model assigns no subsystems; reactions are grouped by the KEGG pathway of their KEGG reaction, so a group may be only a fragment of its pathway. Arrows are two-way because the pipeline did not curate directions.

- H(+) + NADH(2-) + acetyl-CoA(4-) <-> CoA + acetaldehyde + NAD(+) in the intracellular. acetaldehyde:NAD+ oxidoreductase (CoA-acetylating) (EC 1.2.1.10), encoded by adhE [Fbal_1490] or MetaCyc_GHY2_1539_MONOMER.
- 2-Hydroxy-cis-hex-2,4-dienoate + H2O <-> 4-hydroxy-2-oxohexanoate in the intracellular. R05297 (EC 4.2.1.132, 4.2.1.80), no gene assigned.
- pyruvate + propanal <-> 4-hydroxy-2-oxohexanoate in the intracellular. R05298 (EC 4.1.3.-, 4.1.3.39), no gene assigned.

Subsystem: Xylene degradation